Cysteine and methionine metabolism in an organism or community that the file does not name
Subsystem of bin8.mdl (vicru93/Community-scale-metabolic-modelling-in-AD), a genome-scale metabolic model of an organism or community that the file does not name. It holds 11 reactions and 13 genes.
The model file names no subsystems; reactions are grouped by the subsystem or pathway that their identifiers have in BiGG, VMH, KEGG or MetaCyc, so a group may be only a fragment of its pathway.

- Acetyl-CoA + L-Serine => CoA + O-Acetyl-L-serine in the cytosol. acetyl-CoA:L-serine O-acetyltransferase (EC 2.3.1.30), encoded by bin8_SPAdes_re-assembly_contigs.fa_assembly.RAST.CDS.989 and bin8_SPAdes_re-assembly_contigs.fa_assembly.RAST.CDS.989_mRNA. Rhea 24563; KEGG R00586; MetaNetX MNXR104275.
- H2S + O-Acetyl-L-serine => Acetate + L-Cysteine in the cytosol. O3-acetyl-L-serine:hydrogen-sulfide 2-amino-2-carboxyethyltransferase (EC 2.5.1.47, 2.5.1.65), encoded by bin8_SPAdes_re-assembly_contigs.fa_assembly.RAST.CDS.991 and bin8_SPAdes_re-assembly_contigs.fa_assembly.RAST.CDS.991_mRNA. Rhea 14832; KEGG R00897; MetaNetX MNXR97007.
- 2-Oxoglutarate + L-Cysteine <=> L-Glutamate + Mercaptopyruvate in the cytosol. L-Cysteine:2-oxoglutarate aminotransferase (EC 2.6.1.3, 2.6.1.1), encoded by bin8_SPAdes_re-assembly_contigs.fa_assembly.RAST.CDS.897 and bin8_SPAdes_re-assembly_contigs.fa_assembly.RAST.CDS.897_mRNA. Rhea 17444; KEGG R00895; MetaNetX MNXR96990.
- 2-Oxoglutarate + L-Cysteate <=> L-Glutamate + 3-Sulfopyruvate in the cytosol. L-Cysteate:2-oxoglutarate aminotransferase (EC 2.6.1.1), encoded by bin8_SPAdes_re-assembly_contigs.fa_assembly.RAST.CDS.897 and bin8_SPAdes_re-assembly_contigs.fa_assembly.RAST.CDS.897_mRNA. KEGG R02433; MetaNetX MNXR95161.
- H2O + ATP + L-Methionine => Phosphate + PPi + S-Adenosyl-L-methionine + H+ in the cytosol. ATP:L-methionine S-adenosyltransferase (EC 2.5.1.6), encoded by bin8_SPAdes_re-assembly_contigs.fa_assembly.RAST.CDS.1517 and bin8_SPAdes_re-assembly_contigs.fa_assembly.RAST.CDS.1517_mRNA. Rhea 21081, 21083; KEGG R00177; MetaNetX MNXR101407.
- S-Adenosyl-L-methionine + H+ => CO2 + S-Adenosylmethioninamine in the cytosol. S-adenosyl-L-methionine carboxy-lyase [(5-deoxy-5-adenosyl)(3-aminopropyl)methylsulfonium-forming] (EC 4.1.1.50), no gene assigned. Rhea 15984, 15982; KEGG R00178; MetaNetX MNXR95455.
- S-Adenosylmethioninamine + Putrescine => H+ + 5-Methylthioadenosine + Spermidine in the cytosol. S-Adenosylmethioninamine:putrescine 3-aminopropyltransferase (EC 2.5.1.16), no gene assigned. Rhea 12724; KEGG R01920; MetaNetX MNXR95860.
- 5-Methylthioadenosine + H2O => 5-Methylthio-D-ribose + Adenine in the cytosol. Methylthioadenosine methylthioribohydrolase (EC 3.2.2.16, 3.2.2.9), no gene assigned. Rhea 13620, 13618; KEGG R01401; MetaNetX MNXR101744, MNXR138642.
- H2O + L-Methionine + trdox <=> L-Methionine S-oxide + trdrd in the cytosol. L-methionine:oxidized-thioredoxin S-oxidoreductase (EC 1.8.4.13, 1.8.4.14), encoded by bin8_SPAdes_re-assembly_contigs.fa_assembly.RAST.CDS.350_mRNA and bin8_SPAdes_re-assembly_contigs.fa_assembly.RAST.CDS.350 and bin8_SPAdes_re-assembly_contigs.fa_assembly.RAST.CDS.695. KEGG R02025; MetaNetX MNXR101484.
- H2O + L-Methionine <=> NH3 + 2-Oxobutyrate + MTTL in the cytosol. L-methionine methanethiol-lyase (deaminating;2-oxobutanoate-forming) (EC 4.4.1.11), encoded by bin8_SPAdes_re-assembly_contigs.fa_assembly.RAST.CDS.1554 and bin8_SPAdes_re-assembly_contigs.fa_assembly.RAST.CDS.1554_mRNA. Rhea 23803, 23801; KEGG R00654; MetaNetX MNXR101474.
- H2O + S-Adenosyl-homocysteine => Homocysteine + Adenosine in the cytosol. S-Adenosyl-L-homocysteine hydrolase (EC 3.3.1.1), no gene assigned. Rhea 21711; KEGG R00192; MetaNetX MNXR95492, MNXR138021.

Genes: bin8_SPAdes_re-assembly_contigs.fa_assembly.RAST.CDS.989, bin8_SPAdes_re-assembly_contigs.fa_assembly.RAST.CDS.989_mRNA, bin8_SPAdes_re-assembly_contigs.fa_assembly.RAST.CDS.991, bin8_SPAdes_re-assembly_contigs.fa_assembly.RAST.CDS.991_mRNA, bin8_SPAdes_re-assembly_contigs.fa_assembly.RAST.CDS.1517, bin8_SPAdes_re-assembly_contigs.fa_assembly.RAST.CDS.1517_mRNA, bin8_SPAdes_re-assembly_contigs.fa_assembly.RAST.CDS.897, bin8_SPAdes_re-assembly_contigs.fa_assembly.RAST.CDS.897_mRNA, bin8_SPAdes_re-assembly_contigs.fa_assembly.RAST.CDS.350_mRNA, bin8_SPAdes_re-assembly_contigs.fa_assembly.RAST.CDS.350, bin8_SPAdes_re-assembly_contigs.fa_assembly.RAST.CDS.695, bin8_SPAdes_re-assembly_contigs.fa_assembly.RAST.CDS.1554, bin8_SPAdes_re-assembly_contigs.fa_assembly.RAST.CDS.1554_mRNA